# Cardiolipin Biosynthesis CL(11:0/14:0/a-15:0/i-20:0) (PW185825)

Organism: Homo sapiens
Category: Metabolic

## Summary
Cardiolipin (CL) is an important component of the inner mitochondrial membrane where it constitutes about 20% of the total lipid composition. It is essential for the optimal function of numerous enzymes that are involved in mitochondrial energy metabolism (Wikipedia). Cardiolipin biosynthesis occurs mainly in the mitochondria, but there also exists an alternative synthesis route for CDP-diacylglycerol that takes place in the endoplasmic reticulum. This second route may supplement this pathway. All membrane-localized enzymes are coloured dark green in the image. First, dihydroxyacetone phosphate (or glycerone phosphate) from glycolysis is used by the cytosolic enzyme glycerol-3-phosphate dehydrogenase [NAD(+)] to synthesize sn-glycerol 3-phosphate. Second, the mitochondrial outer membrane enzyme glycerol-3-phosphate acyltransferase esterifies an acyl-group to the sn-1 position of sn-glycerol 3-phosphate to form 1-acyl-sn-glycerol 3-phosphate (lysophosphatidic acid or LPA). Third, the enzyme 1-acyl-sn-glycerol-3-phosphate acyltransferase converts LPA into phosphatidic acid (PA or 1,2-diacyl-sn-glycerol 3-phosphate) by esterifying an acyl-group to the sn-2 position of the glycerol backbone. PA is then transferred to the inner mitochondrial membrane to continue cardiolipin synthesis. Fourth, magnesium-dependent phosphatidate cytidylyltransferase catalyzes the conversion of PA into CDP-diacylglycerol. Fifth, CDP-diacylglycerol--glycerol-3-phosphate 3-phosphatidyltransferase synthesizes phosphatidylglycerophosphate (PGP). Sixth, phosphatidylglycerophosphatase and protein-tyrosine phosphatase dephosphorylates PGP to form phosphatidylglycerol (PG). Last, cardiolipin synthase catalyzes the synthesis of cardiolipin by transferring a phosphatidyl group from a second CDP-diacylglycerol to PG. It requires a divalent metal cation cofactor.

## Reactions among these elements
1. Dihydroxyacetone phosphate + NADH => Glycerol 3-phosphate + NAD; enzyme: Glycerol-3-phosphate dehydrogenase [NAD(+)], cytoplasmic (GPD1)

## Proteins
Glycerol-3-phosphate dehydrogenase [NAD(+)], cytoplasmic (GPD1, P21695); 1-Acyl-sn-glycerol-3-phosphate acyltransferase epsilon (AGPAT5, Q9NUQ2); Phosphatidate cytidylyltransferase 2 (CDS2, O95674); CDP-diacylglycerol--glycerol-3-phosphate 3-phosphatidyltransferase, mitochondrial (PGS1, Q32NB8); Phosphatidylglycerophosphatase and protein-tyrosine phosphatase 1 (PTPMT1, Q8WUK0); Cardiolipin synthase (CRLS1, Q9UJA2); Glycerol-3-phosphate acyltransferase

## Genes in the diagram
GPAM

## Metabolites
CDP-DG(a-15:0/i-20:0); Coenzyme A; Cytidine monophosphate; Cytidine triphosphate; Dihydroxyacetone phosphate; Glycerol 3-phosphate; Hydrogen Ion; NAD; NADH; PG(16:0/16:0); Phosphate; Pyrophosphate; Tetradecanoyl-CoA ; Undecanoyl-CoA; Water

## References
PMID 16678169, PMID 21173190, PMID 22409430, PMID 16460752